Glycerophospholipid metabolism in an organism or community that the file does not name
Subsystem of N_pharaonis_iOG654 (ankueken/SCC), a genome-scale metabolic model of an organism or community that the file does not name. It holds 11 reactions and 3 genes.
The model file names no subsystems; reactions are grouped by the subsystem or pathway that their identifiers have in BiGG, VMH, KEGG or MetaCyc, so a group may be only a fragment of its pathway.

reaction | equation | compartment | EC | gene rule | PMID
R04520_k1: Geranylgeranyl diphosphate:sn-3-O-(geranylgeranyl)glycerol_k1 | sn-3-O-(Geranylgeranyl)glycerol 1-phosphate + Geranylgeranyl diphosphate + Enzyme_GPR_18 => Enzyme_GPR_18_complex | several | - | Empty_grRule_114 | -
R04520_k1_rev: Geranylgeranyl diphosphate:sn-3-O-(geranylgeranyl)glycerol_k1 | Enzyme_GPR_18_complex => sn-3-O-(Geranylgeranyl)glycerol 1-phosphate + Geranylgeranyl diphosphate + Enzyme_GPR_18 | several | - | Empty_grRule_114 | -
R04158_k1: Geranylgeranyl diphosphate:sn-glyceryl phosphate_k1 | Glycerol 1-phosphate + Geranylgeranyl diphosphate + Enzyme_GPR_520 => Enzyme_GPR_520_complex | several | - | Empty_grRule_567 | -
R04158_k1_rev: Geranylgeranyl diphosphate:sn-glyceryl phosphate_k1 | Enzyme_GPR_520_complex => Glycerol 1-phosphate + Geranylgeranyl diphosphate + Enzyme_GPR_520 | several | - | Empty_grRule_567 | -
R05679_k1: 1.1.1.261_k1 | Glycerol 1-phosphate + NAD+ + Enzyme_GPR_533 => Enzyme_GPR_533_complex | several | - | Empty_grRule_579 | -
R05679_k1_rev: 1.1.1.261_k1 | Enzyme_GPR_533_complex => Glycerol 1-phosphate + NAD+ + Enzyme_GPR_533 | several | - | Empty_grRule_579 | -
R05679_k2_rev: 1.1.1.261_k2 | Glycerone phosphate + NADH + H+ + Enzyme_GPR_533 => Enzyme_GPR_533_complex | several | - | Empty_grRule_579 | -
R05679_k2: 1.1.1.261_k2 | Enzyme_GPR_533_complex => Glycerone phosphate + NADH + H+ + Enzyme_GPR_533 | several | - | Empty_grRule_579 | -
R04158_k2: Geranylgeranyl diphosphate:sn-glyceryl phosphate_k2 | Enzyme_GPR_520_complex => Pyrophosphate + sn-3-O-(Geranylgeranyl)glycerol 1-phosphate + H+ + Enzyme_GPR_520 | several | - | Empty_grRule_567 | -
R04520_k2_rev: Geranylgeranyl diphosphate:sn-3-O-(geranylgeranyl)glycerol_k2 | 2,3-Bis-O-(geranylgeranyl)glycerol 1-phosphate + Pyrophosphate + H+ + Enzyme_GPR_18 => Enzyme_GPR_18_complex | several | - | Empty_grRule_114 | -
R04520_k2: Geranylgeranyl diphosphate:sn-3-O-(geranylgeranyl)glycerol_k2 | Enzyme_GPR_18_complex => 2,3-Bis-O-(geranylgeranyl)glycerol 1-phosphate + Pyrophosphate + H+ + Enzyme_GPR_18 | several | - | Empty_grRule_114 | -

Genes: Empty_grRule_114, Empty_grRule_567, Empty_grRule_579